Reactions with no subsystem in Prevotella intermedia ATCC 25611 = DSM 20706
Subsystem of AGORA 1.03 Prevotella intermedia ATCC 25611 = DSM 20706, a genome-scale metabolic model of Prevotella intermedia ATCC 25611 = DSM 20706. It holds 7 reactions and 22 genes.

1. ATP synthase (four protons for one ATP)
   ADP [cytosol] + 4 H+ [extracellular space] + phosphate [cytosol] -> ATP [cytosol] + H2O [cytosol] + 3 H+ [cytosol]
   Genes: g.207239.CDS.753 and unknown gene and g.207239.CDS.198 and g.207239.CDS.369 and g.207239.CDS.319 and g.207239.CDS.853 and g.207239.CDS.719 and g.207239.CDS.130 and g.207239.CDS.131

2. cytochrome oxidase bd (ubiquinol-8: 2 protons)
   2 H+ [cytosol] + 0.5 O2 [cytosol] + Ubiquinol-8 [cytosol] -> H2O [cytosol] + 2 H+ [extracellular space] + Ubiquinone-8 [cytosol]
   Genes: (g.207239.CDS.1037 and g.207239.CDS.1705) or unknown genes and g.207239.CDS.1595 and unknown gene)

3. cytochrome oxidase bd (menaquinol-8: 2 protons)
   2 H+ [cytosol] + Menaquinol 8 [cytosol] + 0.5 O2 [cytosol] -> H2O [cytosol] + 2 H+ [extracellular space] + Menaquinone 8 [cytosol]
   Genes: g.207239.CDS.1705 or g.207239.CDS.1037 or g.207239.CDS.1595

4. biomass294
   0.0030965 10-Formyltetrahydrofolate + 0.0030965 2-Demethylmenaquinone 8 + 0.0030965 5-Methyltetrahydrofolate + 0.0030965 acyl carrier protein + 0.025011 Peptidoglycan polymer (n subunits) + 0.0030965 Adenosylcobalamin + 0.42793 L-alanine + 0.0030965 S-Adenosyl-L-methionine + 0.2467 L-argininium(1+) + 0.20083 L-asparagine + 0.20083 L-aspartate(1-) + 40.1102 ATP + 0.0030965 calcium(2+) + 0.0030965 Chloride + 0.010648 cardiolipin (tetraoctadecanoyl, n-C18:0) + 0.010648 cardiolipin (14-methyl-hexadecanoyl, anteiso-C17) + 0.010648 cardiolipin (15-methyl-hexadecanoyl, iso-C17) + 0.0030965 CoA + 0.0030965 Co2+ + 0.025011 core oligosaccharide lipid A + 0.084104 CTP + 0.0030965 Cu2+ + 0.076146 L-cysteine + 0.018161 dATP + 0.013883 dCTP + 0.013883 dGTP + DNA replication + 0.018161 dTTP + 0.0030965 FAD + 0.0030965 Fe2+ + 0.0030965 Fe3+ + 0.21909 L-glutamine + 0.21909 L-glutamate(1-) + 0.50987 Glycine + 0.0030965 Reduced glutathione + 0.13541 GTP + 35.5403 H2O + 0.079264 L-histidine + 0.2418 L-isoleucine + 0.0030965 potassium + 0.37539 L-leucine + 0.28544 L-lysinium(1+) + 0.1278 L-methionine + 0.0030965 magnesium + 0.0030965 Mn2+ + 0.0030965 Menaquinone 8 + 0.0030965 NAD+ + 0.0030965 NADP+ + 0.010648 phosphatidylethanolamine (dioctadecanoyl, n-C18:0) + 0.010648 Phosphatidylethanolamine (14-methyl-hexadecanoyl, anteiso-C17) + 0.010648 Phosphatidylethanolamine (15-methyl-hexadecanoyl, iso-C17) + 0.010648 Phosphatidylglycerol (dioctadecanoyl, n-C18:0) + 0.010648 Phosphatidylglycerol (14-methyl-hexadecanoyl, anteiso-C17) + 0.010648 Phosphatidylglycerol (15-methyl-hexadecanoyl, iso-C17) + 0.15452 L-phenylalanine + 0.0030965 Protoheme + 0.18435 L-proline + Protein biosynthesis + 0.0030965 Putrescine + 0.0030965 Pyridoxal 5-phosphate + 0.0030965 Ubiquinone-8 + 0.0030965 Riboflavin + RNA transcription + 0.17946 L-serine + 0.0030965 Siroheme + 0.0030965 sulfate + 0.0030965 Spermidine + 0.0030965 5,6,7,8-Tetrahydrofolate + 0.0030965 Thiamine diphosphate + 0.21107 L-threonine + 0.047202 L-tryptophan + 0.12068 L-tyrosine + 0.025011 Undecaprenyl diphosphate + 0.090832 UTP + 0.35223 L-valine + 0.0030965 Zinc -> 0.025011 Peptidoglycan polymer (n-1 subunits) + 40 ADP + 0.0030965 apoprotein + Produced biomass + 0.0030965 Cobinamide + 0.0030965 5,6-Dimethylbenzimidazole + 40 H+ + 39.9969 phosphate + 0.48461 Diphosphate  (cytosol)

5. hydrogenase (ubiquinone-8: 2 protons)
   Hydrogen [cytosol] + 2 H+ [cytosol] + Ubiquinone-8 [cytosol] -> 2 H+ [extracellular space] + Ubiquinol-8 [cytosol]
   Genes: unknown genes and g.207239.CDS.1705 and unknown genes

6. NADH dehydrogenase (ubiquinone-8 & 3.5 protons), EC 1.6.5.3
   4.5 H+ [cytosol] + NADH [cytosol] + Ubiquinone-8 [cytosol] -> 3.5 H+ [extracellular space] + NAD+ [cytosol] + Ubiquinol-8 [cytosol]
   Genes: g.207239.CDS.2109 and g.207239.CDS.2173 and g.207239.CDS.2109 and unknown gene and g.207239.CDS.2302 and unknown gene and g.207239.CDS.2224 and unknown gene and g.207239.CDS.2046 and g.207239.CDS.2153 and g.207239.CDS.2274 and g.207239.CDS.2245 and g.207239.CDS.2175 and g.207239.CDS.2218

7. Cytochrome c nitrite reductase
   6 Ferricytochrome c + 2 H2O + Ammonium <-> 6 Ferrocytochrome C + 8 H+ + Nitrite  (cytosol)
   Genes: g.207239.CDS.437

Genes: g.207239.CDS.753, g.207239.CDS.198, g.207239.CDS.369, g.207239.CDS.319, g.207239.CDS.853, g.207239.CDS.719, g.207239.CDS.130, g.207239.CDS.131, g.207239.CDS.1037, g.207239.CDS.1705, g.207239.CDS.1595, g.207239.CDS.2109, g.207239.CDS.2173, g.207239.CDS.2302, g.207239.CDS.2224, g.207239.CDS.2046, g.207239.CDS.2153, g.207239.CDS.2274, g.207239.CDS.2245, g.207239.CDS.2175, g.207239.CDS.2218, g.207239.CDS.437